panAcinetobacter_pittii (opencobra/cobratoolbox): Glycolysis/gluconeogenesis
Organism: an organism or community that the file does not name
30 reactions and 39 genes.

1. alcohol dehydrogenase (ethanol), EC 1.1.1.1, 1.1.1.71
   Ethanol + NAD+ <=> Acetaldehyde + H+ + NADH  (cytosol)
   Genes: (g.3519.peg.727 or g.3519.peg.2001 or g.3519.peg.1172 or g.3519.peg.450) or (g.3519.peg.450 or g.3519.peg.1172 or g.3519.peg.2001 or g.3519.peg.727)

2. Aldehyde Dehydrogenase (Acetaldehyde, NAD), EC 1.2.1.3, 1.2.1.5
   Acetaldehyde + H2O + NAD+ => Acetate + 2 H+ + NADH  (cytosol)
   Genes: g.3519.peg.715 or g.3519.peg.3340 or g.3519.peg.1479 or g.3519.peg.1698 or g.3519.peg.2048 or g.3519.peg.990

3. Acetyl Coenzyme A Synthetase, EC 6.2.1.1
   Acetate + ATP + CoA => Acetyl-CoA + AMP + Diphosphate  (cytosol)
   Genes: g.3519.peg.1885 or g.3519.peg.1653 or g.3519.peg.2207 or g.3519.peg.2062

4. pyruvate dehydrogenase (dihydrolipoamide) reversible, EC 2.3.1.12, 2.3.1.168
   S-Acetyldihydrolipoamide + CoA <=> Acetyl-CoA + dihydrolipoamide  (cytosol)
   Genes: g.3519.peg.1383 or g.3519.peg.101

5. pyruvate dehydrogenase (dihydrolipoamide dehydrogenase)
   dihydrolipoamide + NAD+ => H+ + lipoamide + NADH  (cytosol)
   Genes: g.3519.peg.1023 or g.3519.peg.1149 or g.3519.peg.148

6. pyruvate dehydrogenase (lipoamide), EC 1.2.4.1
   H+ + lipoamide + Pyruvate => S-Acetyldihydrolipoamide + CO2  (cytosol)

7. Thiamin diphosphate carboxylase
   Acetaldehyde + Thiamine diphosphate <=> Hydroxy ethyl Thiamin diphosphate  (cytosol)
   Genes: g.3519.peg.1488 or g.3519.peg.1488

8. Enolase, EC 4.2.1.11
   D-Glycerate 2-phosphate <=> H2O + Phosphoenolpyruvate  (cytosol)
   Genes: 871585.3.peg.1371

9. Pyruvate Kinase, EC 2.7.1.40
   ADP + H+ + Phosphoenolpyruvate => ATP + Pyruvate  (cytosol)

10. L-Lactate Dehydrogenase, EC 1.1.1.27
   L-lactate + NAD+ <=> H+ + NADH + Pyruvate  (cytosol)
   Genes: g.3519.peg.2627 or g.3519.peg.2627

11. phosphoenolpyruvate synthase, EC 2.7.9.2
   ATP + H2O + Pyruvate => AMP + 2 H+ + Phosphoenolpyruvate + phosphate  (cytosol)
   Genes: g.3519.peg.295

12. fructose-1-phosphate kinase, EC 2.7.1.56
   ATP + D-Fructose 1-phosphate => ADP + D-Fructose 1,6-bisphosphate + H+  (cytosol)
   Genes: 871585.3.peg.1421

13. Fructose-Bisphosphate Aldolase, EC 4.1.2.13
   D-Fructose 1,6-bisphosphate <=> Dihydroxyacetone phosphate + Glyceraldehyde 3-phosphate  (cytosol)
   Genes: 871585.3.peg.934

14. Triose-Phosphate Isomerase, EC 5.3.1.1
   Dihydroxyacetone phosphate <=> Glyceraldehyde 3-phosphate  (cytosol)
   Genes: 871585.3.peg.3236

15. Glyceraldehyde-3-Phosphate Dehydrogenase, EC 1.2.1.12, 1.2.1.59
   Glyceraldehyde 3-phosphate + NAD+ + phosphate <=> 3-Phospho-D-glyceroyl phosphate + H+ + NADH  (cytosol)
   Genes: 871585.3.peg.3395 or 871585.3.peg.424

16. Diphosphoglyceromutase, EC 5.4.2.4
   3-Phospho-D-glyceroyl phosphate <=> 2,3-bisphosphonato-D-glycerate(5-) + H+  (cytosol)
   Genes: g.3519.peg.2905 or g.3519.peg.728

17. D-Glyceraldehyde-3-phosphate:NADP+ oxidoreductase(phosphorylating)
   Glyceraldehyde 3-phosphate + NADP+ + phosphate <=> 3-Phospho-D-glyceroyl phosphate + H+ + NADPH  (cytosol)
   Genes: 871585.3.peg.1970 or 871585.3.peg.3395

18. Phosphoglycerate Kinase, EC 2.7.2.3
   3-Phospho-D-glycerate + ATP <=> 3-Phospho-D-glyceroyl phosphate + ADP  (cytosol)
   Genes: 871585.3.peg.932

19. Fructose-Bisphosphatase, EC 3.1.3.11
   D-Fructose 1,6-bisphosphate + H2O => D-Fructose 6-phosphate + phosphate  (cytosol)
   Genes: 871585.3.peg.2032

20. beta-D-Glucose 6-phosphate ketol-isomerase, EC 5.3.1.9
   beta-D-glucose 6-phosphate <=> D-Fructose 6-phosphate  (cytosol)
   Genes: g.3519.peg.2456

21. Phosphofructokinase, EC 2.7.1.11
   ATP + D-Fructose 6-phosphate => ADP + D-Fructose 1,6-bisphosphate + H+  (cytosol)

22. Glucose-6-Phosphate Isomerase, EC 5.3.1.9
   D-Glucose 6-phosphate <=> D-Fructose 6-phosphate  (cytosol)
   Genes: 871585.3.peg.2985

23. aldose 1-epimerase (glucose), reversible
   beta D-glucose <=> D-glucose  (cytosol)
   Genes: g.3519.peg.1374

24. Hexokinase (D-Glucose:ATP), EC 2.7.1.1, 2.7.1.2
   ATP + D-glucose => ADP + D-Glucose 6-phosphate + H+  (cytosol)

25. alpha-D-Glucose 6-phosphate ketol-isomerase, EC 5.1.3.15, 5.3.1.9
   D-Glucose 6-phosphate <=> beta-D-glucose 6-phosphate  (cytosol)
   Genes: g.3519.peg.2456

26. Phosphoglucomutase, EC 5.4.2.2, 5.4.2.5, 5.4.2.8
   D-Glucose 1-phosphate <=> D-Glucose 6-phosphate  (cytosol)

27. Phosphoenolpyruvate Carboxykinase (GTP)
   GTP + Oxaloacetate => CO2 + GDP + Phosphoenolpyruvate  (cytosol)
   Genes: 871585.3.peg.2112

28. Phosphofructokinase, EC 2.7.1.11, 2.7.1.144, 2.7.1.56
   ATP + D-Tagatose 6-phosphate => ADP + H+ + D-Tagatose 1,6-biphosphate  (cytosol)
   Genes: g.3519.peg.70 and unknown gene

29. Phosphoglycerate Mutase, EC 5.4.2.1, 5.4.2.11, 5.4.2.12
   D-Glycerate 2-phosphate <=> 3-Phospho-D-glycerate  (cytosol)
   Genes: 871585.3.peg.3140

30. D-Glyceraldehyde:NAD+ Oxidoreductase Ec:1.2.1.3
   D-Glyceraldehyde + H2O + NAD+ <=> D-glycerate + 2 H+ + NADH  (cytosol)
   Genes: g.3519.peg.2048 or g.3519.peg.990 or g.3519.peg.1698 or g.3519.peg.1479 or g.3519.peg.3340 or g.3519.peg.715

Genes: g.3519.peg.1885, g.3519.peg.1653, g.3519.peg.2207, g.3519.peg.2062, g.3519.peg.727, g.3519.peg.2001, g.3519.peg.1172, g.3519.peg.450, g.3519.peg.715, g.3519.peg.3340, g.3519.peg.1479, g.3519.peg.1698, g.3519.peg.2048, g.3519.peg.990, g.3519.peg.2905, g.3519.peg.728, 871585.3.peg.1371, 871585.3.peg.934, 871585.3.peg.2032, 871585.3.peg.1421, g.3519.peg.2456, g.3519.peg.1374, 871585.3.peg.3395, 871585.3.peg.424, 871585.3.peg.1970, g.3519.peg.2627, g.3519.peg.1383, g.3519.peg.101, g.3519.peg.1023, g.3519.peg.1149, g.3519.peg.148, 871585.3.peg.2112, g.3519.peg.70, 871585.3.peg.2985, 871585.3.peg.932, 871585.3.peg.3140, g.3519.peg.295, g.3519.peg.1488, 871585.3.peg.3236